Pathway: Bacterial secretion system - Mycobacterium tuberculosis KZN 1435
KEGG pathway mtb03070
Organism: Mycobacterium tuberculosis KZN 1435 (Prokaryotes > Bacteria > Actinomycetota > Mycobacterium)
Projected from a reference pathway through KEGG orthologs, so not all of it need apply to this organism.
Class: Environmental Information Processing > Membrane transport

Genes
TBMG_01386: preprotein translocase subunit secD [K03072]
TBMG_01387: preprotein translocase subunit secF [K03074]
TBMG_00649: preprotein translocase subunit secE1 [K03073]
TBMG_02541: protein-export membrane protein [K03075]
TBMG_00746: preprotein translocase subunit secY [K03076]
TBMG_01385: membrane protein secretion factor yajC [K03210]
TBMG_03969: conserved membrane protein [K03217]
TBMG_02172: preprotein translocase ATPase subunit secA2 [K03070; EC 7.4.2.8]
TBMG_03288: preprotein translocase subunit secA1 [K03070; EC 7.4.2.8]
TBMG_01051: cell division protein ftsY [K03110]
TBMG_01056: signal recognition particle protein ffh [K03106; EC 3.6.5.4]
TBMG_01888: SEC-independent protein translocase membrane-bound protein tatA [K03116]
TBMG_02758: SEC-independent translocase tatB [K03117]
TBMG_01889: SEC-independent protein translocase transmembrane protein tatC [K03118]
